Path2Models BMID000000141052: C5-Branched dibasic acid metabolism
Organism: Escherichia coli (strain ATCC 55124 / KO11)
5 reactions and 17 genes.
The model assigns no subsystems; reactions are grouped by the KEGG pathway of their KEGG reaction, so a group may be only a fragment of its pathway. Arrows are two-way because the pipeline did not curate directions.

1. R03898 (MNXR15483_i), EC 4.2.1.35
   H2O + citraconate(2-) ⇌ D-erythro-3-methylmalate(2-)  (intracellular)
   Genes: EKO11_3841 or EKO11_3842

2. (2R,3S)-3-methylmalate:NAD+ oxidoreductase (MNXR14719_i), EC 1.1.1.85, 1.1.1.n5
   NADH(2-) + CO(2) + 2-oxobutanoate ⇌ D-erythro-3-methylmalate(2-) + NAD(+)  (intracellular)
   Genes: EKO11_3840

3. (R)-2-Methylmalate hydro-lyase (MNXR7636_i), EC 4.2.1.35
   H2O + citraconate(2-) ⇌ D-citramalate(2-)  (intracellular)
   Genes: EKO11_3841 or EKO11_3842

4. pyruvate:pyruvate acetaldehydetransferase (decarboxylating) (MNXR392_i), EC 2.2.1.6, 4.1.3.18
   H(+) + 2 pyruvate ⇌ CO(2) + 2-acetyllactate  (intracellular)
   Genes: EKO11_0032 or EKO11_0033 or EKO11_3836 or EKO11_3837 or EKO11_4587 or EKO11_4588 or MetaCyc_GI1Q_32_MONOMER or MetaCyc_GI1Q_33_MONOMER or MetaCyc_GI1Q_3912_MONOMER or MetaCyc_GI1Q_4692_MONOMER or MetaCyc_GI1Q_3911_MONOMER or MetaCyc_GI1Q_4691_MONOMER

5. Itaconate:CoA ligase (ADP-forming) (MNXR3139_i), EC 6.2.1.5
   CoA + itaconate(2-) + ATP ⇌ itaconyl-CoA(5-) + ADP + phosphate  (intracellular)
   Genes: EKO11_3151 or EKO11_3152

Genes: EKO11_3841, EKO11_3842, EKO11_3840, EKO11_0032, EKO11_0033, EKO11_3836, EKO11_3837, EKO11_4587, EKO11_4588, MetaCyc_GI1Q_32_MONOMER, MetaCyc_GI1Q_33_MONOMER, MetaCyc_GI1Q_3912_MONOMER, MetaCyc_GI1Q_4692_MONOMER, MetaCyc_GI1Q_3911_MONOMER, MetaCyc_GI1Q_4691_MONOMER, EKO11_3151, EKO11_3152